Central Metabolism in an organism or community that the file does not name
Subsystem of 23973 (SBRG/Pseudomonas_putida_GEMs), a genome-scale metabolic model of an organism or community that the file does not name. It holds 3 reactions and 6 genes.
The model file names no subsystems; reactions are grouped by the subsystem or pathway that their identifiers have in BiGG, VMH, KEGG or MetaCyc, so a group may be only a fragment of its pathway.

1. 3 oxoacid CoA transferase Succinyl CoA acetoacetate (OCOAT1), EC 2.8.3.5
   Acetoacetate + Succinyl-CoA → Acetoacetyl-CoA + Succinate  (cytosol)
   Genes: PP_3122 and PP_3123

2. 3-oxoacid CoA-transferase (Succinyl-CoA: 4-hydroxybutanoate) (OCOAT3r)
   Gamma-hydroxybutyrate + Succinyl-CoA ⇌ 4-Hydroxybutanoyl-CoA + Succinate  (cytosol)
   Genes: Gmet_2054 or Gmet_3294 or Gmet_3304

3. Gamma-hydroxybutyrate dehydrogenase (NADPH) (GHBDHy), EC 1.1.1.-
   H+ + NADPH + Succinic semialdehyde ⇌ Gamma-hydroxybutyrate + NADP+  (cytosol)
   Genes: ghr [Gmet_3011]